# Cardiolipin Biosynthesis CL(i-12:0/a-21:0/i-22:0/a-13:0) (SMP0050702, PW051610)

Organism: Homo sapiens
Category: Disease

## Description
Cardiolipin (CL) is an important component of the inner mitochondrial membrane where it constitutes about 20% of the total lipid composition. It is essential for the optimal function of numerous enzymes that are involved in mitochondrial energy metabolism. (Wikipedia) Cardiolipin biosynthesis occurs mainly in the mitochondria, but there also exists an alternative synthesis route for CDP-diacylglycerol that takes place in the endoplasmic reticulum. This second route may supplement this pathway. All membrane-localized enzymes are coloured dark green in the image. First, dihydroxyacetone phosphate (or glycerone phosphate) from glycolysis is used by the cytosolic enzyme glycerol-3-phosphate dehydrogenase [NAD(+)] to synthesize sn-glycerol 3-phosphate. Second, the mitochondrial outer membrane enzyme glycerol-3-phosphate acyltransferase esterifies an acyl-group to the sn-1 position of sn-glycerol 3-phosphate to form 1-acyl-sn-glycerol 3-phosphate (lysophosphatidic acid or LPA). Third, the enzyme 1-acyl-sn-glycerol-3-phosphate acyltransferase converts LPA into phosphatidic acid (PA or 1,2-diacyl-sn-glycerol 3-phosphate) by esterifying an acyl-group to the sn-2 position of the glycerol backbone. PA is then transferred to the inner mitochondrial membrane to continue cardiolipin synthesis. Fourth, magnesium-dependent phosphatidate cytidylyltransferase catalyzes the conversion of PA into CDP-diacylglycerol. Fifth, CDP-diacylglycerol--glycerol-3-phosphate 3-phosphatidyltransferase synthesizes phosphatidylglycerophosphate (PGP). Sixth, phosphatidylglycerophosphatase and protein-tyrosine phosphatase dephosphorylates PGP to form phosphatidylglycerol (PG). Last, cardiolipin synthase catalyzes the synthesis of cardiolipin by transferring a phosphatidyl group from a second CDP-diacylglycerol to PG. It requires a divalent metal cation cofactor. Newly synthesized cardiolipins undergo remodeling, a process carried out by the enzyme tafazzin. A mutated tafazzin gene disrupts this post-synthetic remodeling and causes Barth syndrome (BTHS), an X-linked human disease (PMID: 16973164). BTHS patients seem to lack acyl specificity and consequently, many potential cardiolipin species can exist (PMID: 16226238).

## Reactions and transport
1. NADH + Dihydroxyacetone phosphate + Hydrogen Ion => NAD + Glycerol 3-phosphate; catalyst: Glycerol-3-phosphate dehydrogenase [NAD(+)], cytoplasmic (GPD1)
2. Isododecanoyl-CoA + Glycerol 3-phosphate => Coenzyme A + LPA(i-12:0/0:0); catalyst: Glycerol-3-phosphate acyltransferase 1, mitochondrial (GPAM)
3. LPA(i-12:0/0:0) + Anteisoheneicosanoyl-CoA => Coenzyme A + PA(i-12:0/a-21:0); catalyst: 1-acyl-sn-glycerol-3-phosphate acyltransferase epsilon (AGPAT5)
4. Cytidine triphosphate + PA(i-12:0/a-21:0) => CDP-DG(i-12:0/a-21:0) + Pyrophosphate; catalyst: Phosphatidate cytidylyltransferase 2 (CDS2); EC 2.7.7.41
5. CDP-DG(i-12:0/a-21:0) + Glycerol 3-phosphate => Cytidine monophosphate + PGP(i-12:0/a-21:0); catalyst: CDP-diacylglycerol--glycerol-3-phosphate 3-phosphatidyltransferase, mitochondrial (PGS1); EC 2.7.8.5
6. Water + PGP(i-12:0/a-21:0) => Phosphate + PG(i-12:0/a-21:0); catalyst: Phosphatidylglycerophosphatase and protein-tyrosine phosphatase 1 (PTPMT1)
7. CDP-DG(i-22:0/a-13:0) + PG(i-12:0/a-21:0) => Cytidine monophosphate + CL(i-12:0/a-21:0/i-22:0/a-13:0); catalyst: Cardiolipin synthase (CRLS1)

## Linked pathways
Glycolysis via Dihydroxyacetone phosphate

## Proteins
Phosphatidate cytidylyltransferase 2 (CDS2, O95674); Cardiolipin synthase (CRLS1, Q9UJA2); CDP-diacylglycerol--glycerol-3-phosphate 3-phosphatidyltransferase, mitochondrial (PGS1, Q32NB8); Glycerol-3-phosphate acyltransferase 1, mitochondrial (GPAM, Q9HCL2); Glycerol-3-phosphate dehydrogenase [NAD(+)], cytoplasmic (GPD1, P21695); Phosphatidylglycerophosphatase and protein-tyrosine phosphatase 1 (PTPMT1, Q8WUK0); 1-acyl-sn-glycerol-3-phosphate acyltransferase epsilon (AGPAT5, Q9NUQ2)

## Metabolites
Anteisoheneicosanoyl-CoA; CDP-DG(i-12:0/a-21:0); CDP-DG(i-22:0/a-13:0); CL(i-12:0/a-21:0/i-22:0/a-13:0); Coenzyme A; Cytidine monophosphate; Cytidine triphosphate; Dihydroxyacetone phosphate; Glycerol 3-phosphate; Hydrogen Ion; Isododecanoyl-CoA; LPA(i-12:0/0:0); NAD; NADH; PA(i-12:0/a-21:0); PG(i-12:0/a-21:0); PGP(i-12:0/a-21:0); Phosphate; Pyrophosphate; Water

## References
PMID 16678169, PMID 21173190, PMID 22409430, PMID 18238778, PMID 16460752, PMID 24549054, PMID 7772607, PMID 14702039, PMID 17974005